A KEGG organism pathway
Organism: Hoylesella enoeca (Prokaryotes > Bacteria > Bacteroidota > Hoylesella)
Genes are placed on KEGG's reference pathway by orthology. The organism may not use every step.

[Reaction sequence 1 (genes listed for only part of it)]
1) Pyruvate + Thiamin diphosphate => 2-(alpha-Hydroxyethyl)thiamine diphosphate. Reaction R00014. No gene is listed for this step.
2) 2-(alpha-Hydroxyethyl)thiamine diphosphate + Enzyme N6-(lipoyl)lysine => [Dihydrolipoyllysine-residue acetyltransferase] S-acetyldihydrolipoyllysine + Thiamin diphosphate. Reaction R03270. No gene is listed for this step.
3) [Dihydrolipoyllysine-residue acetyltransferase] S-acetyldihydrolipoyllysine => Acetyl-CoA + Enzyme N6-(dihydrolipoyl)lysine. Reaction R02569. No gene is listed for this step.
Alternative to steps 1-3: Pyruvate => Acetyl-CoA. Pyruvate + CoA + NAD+ <=> Acetyl-CoA + CO2 + NADH + H+ (R00209, EC 1.2.1.104). Catalysed by dihydrolipoyl dehydrogenase: AS203_07195. Alternatively: 2 Reduced ferredoxin + Acetyl-CoA + CO2 + 2 H+ <=> 2 Oxidized ferredoxin + Pyruvate + CoA (R01196, EC 1.2.7.1, 1.2.7.11). Catalysed by 2-oxoglutarate/2-oxoacid ferredoxin oxidoreductase subunit alpha: AS203_00305, AS203_09520; 2-oxoglutarate/2-oxoacid ferredoxin oxidoreductase subunit beta: AS203_00300, AS203_09525; pyruvate-ferredoxin/flavodoxin oxidoreductase: AS203_04280. Alternatively: Pyruvate + CoA + Oxidized flavodoxin <=> Acetyl-CoA + CO2 + Reduced flavodoxin (R10866, EC 1.2.8.1). Catalysed by pyruvate-ferredoxin/flavodoxin oxidoreductase: AS203_04280.
4) Enzyme N6-(dihydrolipoyl)lysine => Enzyme N6-(lipoyl)lysine. Enzyme N6-(dihydrolipoyl)lysine + NAD+ <=> Enzyme N6-(lipoyl)lysine + NADH + H+ (R07618, EC 1.8.1.4). Catalysed by dihydrolipoyl dehydrogenase: AS203_07195.

[Further reactions]
3-Methyl-2-oxobutanoic acid <=> L-Valine. L-Valine + 2-Oxoglutarate <=> 3-Methyl-2-oxobutanoic acid + L-Glutamate (R01214, EC 2.6.1.42). Catalysed by branched-chain amino acid aminotransferase: AS203_03940.
(S)-3-Methyl-2-oxopentanoic acid <=> L-Isoleucine. L-Isoleucine + 2-Oxoglutarate <=> (S)-3-Methyl-2-oxopentanoic acid + L-Glutamate (R02199, EC 2.6.1.42). Catalysed by branched-chain amino acid aminotransferase: AS203_03940.
L-Aspartate => 4-Phospho-L-aspartate. ATP + L-Aspartate <=> ADP + 4-Phospho-L-aspartate (R00480, EC 2.7.2.4). Catalysed by aspartate kinase: AS203_05690.
4-Phospho-L-aspartate => L-Aspartate 4-semialdehyde. L-Aspartate 4-semialdehyde + Orthophosphate + NADP+ <=> 4-Phospho-L-aspartate + NADPH + H+ (R02291, EC 1.2.1.11). Catalysed by aspartate-semialdehyde dehydrogenase: AS203_04745.
Links 2-Oxoglutarate + L-Phenylalanine and L-Glutamate + Phenylpyruvate. L-Phenylalanine + 2-Oxoglutarate <=> Phenylpyruvate + L-Glutamate (R00694, EC 2.6.1.1). Catalysed by aspartate aminotransferase: AS203_04045.
Links 2-Oxoglutarate + L-Tyrosine and L-Glutamate + 3-(4-Hydroxyphenyl)pyruvate. L-Tyrosine + 2-Oxoglutarate <=> 3-(4-Hydroxyphenyl)pyruvate + L-Glutamate (R00734, EC 2.6.1.1). Catalysed by aspartate aminotransferase: AS203_04045.
2-Oxoglutarate => Succinyl-CoA. 2 Reduced ferredoxin + Succinyl-CoA + CO2 + 2 H+ <=> 2 Oxidized ferredoxin + 2-Oxoglutarate + CoA (R01197, EC 1.2.7.11, 1.2.7.3). Catalysed by 2-oxoglutarate/2-oxoacid ferredoxin oxidoreductase subunit alpha: AS203_00305, AS203_09520; 2-oxoglutarate/2-oxoacid ferredoxin oxidoreductase subunit beta: AS203_00300, AS203_09525; 2-oxoglutarate ferredoxin oxidoreductase subunit delta: AS203_09515; 2-oxoglutarate ferredoxin oxidoreductase subunit gamma: AS203_09530.
2-Oxoglutarate => Succinyl-CoA. 2-Oxoglutarate + CoA + NAD+ <=> Succinyl-CoA + CO2 + NADH + H+ (R08549, EC 1.2.1.105). Catalysed by dihydrolipoyl dehydrogenase: AS203_07195.
2-Oxoadipate => Glutaryl-CoA. 2-Oxoadipate + CoA + NAD+ <=> Glutaryl-CoA + CO2 + NADH + H+ (R01933, EC 1.2.1.-). Catalysed by dihydrolipoyl dehydrogenase: AS203_07195.
3-Methyl-2-oxobutanoic acid => 2-Methylpropanoyl-CoA. 3-Methyl-2-oxobutanoic acid + CoA + NAD+ <=> 2-Methylpropanoyl-CoA + CO2 + NADH + H+ (R01210, EC 1.2.1.25). Catalysed by dihydrolipoyl dehydrogenase: AS203_07195.
2-Oxobutanoate <=> (S)-2-Aminobutanoate. (S)-2-Aminobutanoate + 2-Oxoglutarate <=> 2-Oxobutanoate + L-Glutamate (R10991, EC 2.6.1.42). Catalysed by branched-chain amino acid aminotransferase: AS203_03940.
(S)-3-Methyl-2-oxopentanoic acid => (S)-2-Methylbutanoyl-CoA. (S)-3-Methyl-2-oxopentanoic acid + CoA + NAD+ <=> (S)-2-Methylbutanoyl-CoA + CO2 + NADH + H+ (R03171, EC 1.2.1.25). Catalysed by dihydrolipoyl dehydrogenase: AS203_07195.
Oxaloacetate <=> L-Aspartate. L-Aspartate + 2-Oxoglutarate <=> Oxaloacetate + L-Glutamate (R00355, EC 2.6.1.1). Catalysed by aspartate aminotransferase: AS203_04045.
4-Methyl-2-oxopentanoate <=> L-Leucine. L-Leucine + 2-Oxoglutarate <=> 4-Methyl-2-oxopentanoate + L-Glutamate (R01090, EC 2.6.1.42). Catalysed by branched-chain amino acid aminotransferase: AS203_03940.
4-Methyl-2-oxopentanoate => 3-Methylbutanoyl-CoA. 4-Methyl-2-oxopentanoate + CoA + NAD+ <=> 3-Methylbutanoyl-CoA + CO2 + NADH + H+ (R01651, EC 1.2.1.25). Catalysed by dihydrolipoyl dehydrogenase: AS203_07195.
Links 2-Oxo-5-methylthiopentanoic acid and Homomethionine. 2-Oxo-5-methylthiopentanoic acid + L-Amino acid <=> Homomethionine + 2-Oxo acid (R08622, EC 2.6.1.-). Catalysed by branched-chain amino acid aminotransferase: AS203_03940.
Links 2-Oxo-6-methylthiohexanoic acid and Dihomomethionine. 2-Oxo-6-methylthiohexanoic acid + L-Amino acid <=> Dihomomethionine + 2-Oxo acid (R08626, EC 2.6.1.-). Catalysed by branched-chain amino acid aminotransferase: AS203_03940.

Name of this pathway: 2-Oxocarboxylic acid metabolism - Hoylesella enoeca
KEGG pathway peo01210
Class: Pathway map

[Modules complete in this genome]
Citrate cycle, second carbon oxidation, 2-oxoglutarate => oxaloacetate (M00011)
Pyruvate oxidation, pyruvate => acetyl-CoA (M00307)
